One subsystem of AGORA2 Enterococcus faecium EnGen0319, a genome-scale metabolic model of Enterococcus faecium EnGen0319, version 2.01: 6 reactions and 12 genes.

- S-Alkyl-L-cysteine S-oxide ⇌ 2-aminoacrylic acid + Alkyl sulfenate in the cytosol. S-Alkyl-L-cysteine S-oxide alkyl-sulfenate-lyase, encoded by UKK_RS11730.
- 2 Aryl thiol + Hydroperoxide ⇌ H2O + alcohol + Oxidized thiol-containing reductant (R-S-S-R) in the cytosol. thiol-containing-reductant:hydroperoxide oxidoreductase, encoded by ahpC [WP_002288178.1].
- Acetoacetate + Coenzyme M + NADP+ ⇌ CO2 + NADPH + 2-(2-Oxopropylthio)ethanesulfonate in the cytosol. 2-mercaptoethanesulfonate,acetoacetate:NADP+ oxidoreductase, encoded by WP_002291688.1.
- H2O + S-Methyl-3-phospho-1-thio-D-glycerate ⇌ H+ + S-Methyl-1-thio-D-glycerate + phosphate in the cytosol. S-Methyl-3-phospho-1-thio-D-glycerate phosphohydrolase, encoded by E6A31_RS07365 [WP_002295196.1].
- H+ + NADPH + Oxidized thioredoxin ⇌ NADP+ + Reduced thioredoxin in the cytosol. Thioredoxin reductase (EC 1.8.1.9), encoded by UKK_RS11720 or UKK_RS14625.
- 2 Reduced glutathione + thiosulfate(2-) ⇌ Oxidized glutathione + Hydrogen sulfide + Sulfite in the cytosol. Thiosulfate thiol sulfurtransferase, encoded by UKK_RS08845 or E6A31_RS02360 [WP_002286736.1] or WP_002348630.1 or E6A31_RS02475 [WP_002287683.1] or E6A31_RS02355 [WP_002295158.1] or UKK_RS06635.

Genes: UKK_RS11730, ahpC, WP_002291688.1, E6A31_RS07365, UKK_RS11720, UKK_RS14625, UKK_RS08845, E6A31_RS02360, WP_002348630.1, E6A31_RS02475, E6A31_RS02355, UKK_RS06635

Subsystem: Sulfur metabolism